Cell wall biosynthesis in Parabacteroides sp. 20_3
Subsystem of Bacteroides sp. 20_3 (Tharos-ux/miscoto_tp), a genome-scale metabolic model of Parabacteroides sp. 20_3. It holds 39 reactions and 24 genes.

1. glucosamine-1-phosphate N-acetyltransferase (G1PACT), EC 2.3.1.157
   Acetyl-CoA + D-Glucosamine 1-phosphate => H+ + CoA + N-Acetyl-D-glucosamine 1-phosphate  (cytosol)

2. glutamine synthetase (uaaAgld) (GLNSP1), EC 6.3.1.2
   ATP + Ammonium + Undecaprenyl-diphospho-N-acetylmuramoyl-(N-acetylglucosamine)-L-alanyl-D-glutamyl-L-lysyl-D-alanyl-D-alanine => H+ + phosphate + ADP + Undecaprenyl-diphospho-N-acetylmuramoyl-(N-acetylglucosamine)-L-alanyl-D-glutaminyl-L-lysyl-D-alanyl-D-alanine  (cytosol)
   Genes: 0000000.0.peg.4040

3. phosphoglucosamine mutase (PGAMT), EC 5.4.2.10
   D-Glucosamine 1-phosphate <=> D-Glucosamine 6-phosphate  (cytosol)
   Genes: 469591.4.peg.1600

4. Polyglycerol-phosphate alpha-glucosyltransferase (PGPGT)
   45 UDPglucose + Prenol-45n teichoic acid <=> 45 H+ + 45 UDP + Prenol-45n teichoic acid-glucose substituted  (cytosol)
   Genes: 0000000.0.peg.1400 or 0000000.0.peg.4759

5. Myristoyl-lipoteichoic acid synthesis n=24 linked glucose substituted (TECA2S140)
   24 UDPglucose + Myristoyllipoteichoic acid (n=24), linked, unsubstituted <=> 24 H+ + 24 UDP + Myristoyllipoteichoic acid (n=24), linked, glucose substituted  (cytosol)
   Genes: 0000000.0.peg.1400 or 0000000.0.peg.4759

6. Palmitoyl-lipoteichoic acid synthesis n=24 linked glucose substituted (TECA2S160)
   24 UDPglucose + Palmitoyllipoteichoic acid (n=24), linked, unsubstituted <=> 24 H+ + 24 UDP + Palmitoyllipoteichoic acid (n=24), linked, glucose substituted  (cytosol)
   Genes: 0000000.0.peg.1400 or 0000000.0.peg.4759

7. Stearoyl-lipoteichoic acsd synthesis n=24 linked glucose substituted (TECA2S180)
   24 UDPglucose + Stearoyllipoteichoic acid (n=24), linked, unsubstituted <=> 24 H+ + 24 UDP + Stearoyllipoteichoic acid (n=24), linked, glucose substituted  (cytosol)
   Genes: 0000000.0.peg.1400 or 0000000.0.peg.4759

8. Anteisopentadecanoyl-lipoteichoic acid synthesis n=24 linked glucose substituted (TECA2SAI15)
   24 UDPglucose + Anteisopentadecanoyllipoteichoic acid (n=24), linked, unsubstituted <=> 24 H+ + 24 UDP + Anteisopentadecanoyllipoteichoic acid (n=24), linked, glucose substituted  (cytosol)
   Genes: 0000000.0.peg.1400 or 0000000.0.peg.4759

9. Anteisoheptadecanoyl-lipoteichoic acid synthesis n=24 linked glucose substituted (TECA2SAI17)
   24 UDPglucose + Anteisoheptadecanoyllipoteichoic acid (n=24), linked, unsubstituted <=> 24 H+ + 24 UDP + Anteisoheptadecanoyllipoteichoic acid (n=24), linked, glucose substituted  (cytosol)
   Genes: 0000000.0.peg.1400 or 0000000.0.peg.4759

10. Isotetradecanoyl-lipoteichoic acid synthesis n=24 linked glucose substituted (TECA2SI14)
   24 UDPglucose + Isotetradecanoyllipoteichoic acid (n=24), linked, unsubstituted <=> 24 H+ + 24 UDP + Isotetradecanoyllipoteichoic acid (n=24), linked, glucose substituted  (cytosol)
   Genes: 0000000.0.peg.1400 or 0000000.0.peg.4759

11. Isopentadecanoyl-lipoteichoic acid synthesis n=24 linked glucose substituted (TECA2SI15)
   24 UDPglucose + Isopentadecanoyllipoteichoic acid (n=24), linked, unsubstituted <=> 24 H+ + 24 UDP + Isopentadecanoyllipoteichoic acid (n=24), linked, glucose substituted  (cytosol)
   Genes: 0000000.0.peg.1400 or 0000000.0.peg.4759

12. Isohexadecanoyl-lipoteichoic acid synthesis n=24 linked glucose substituted (TECA2SI16)
   24 UDPglucose + Isohexadecanoyllipoteichoic acid (n=24), linked, unsubstituted <=> 24 H+ + 24 UDP + Isohexadecanoyllipoteichoic acid (n=24), linked, glucose substituted  (cytosol)
   Genes: 0000000.0.peg.1400 or 0000000.0.peg.4759

13. Isoheptadecanoyl-lipoteichoic acid synthesis n=24 linked glucose substituted (TECA2SI17)
   24 UDPglucose + Isoheptadecanoyllipoteichoic acid (n=24), linked, unsubstituted <=> 24 H+ + 24 UDP + Isoheptadecanoyllipoteichoic acid (n=24), linked, glucose substituted  (cytosol)
   Genes: 0000000.0.peg.1400 or 0000000.0.peg.4759

14. myristoyl-lipoteichoic acid synthesis (n=24), linked, N-acetylglucosamine substituted (TECA5S140), EC 2.7.8.-
   24 UDP-N-acetyl-alpha-D-glucosamine(2-) + Myristoyllipoteichoic acid (n=24), linked, unsubstituted <=> 24 H+ + 24 UDP + Myristoyllipoteichoic acid (n=24), linked, N-acetyl-D-glucosamine  (cytosol)
   Genes: 0000000.0.peg.1230 or 0000000.0.peg.1384 or 0000000.0.peg.2278 or 0000000.0.peg.329 or 0000000.0.peg.771

15. palmitoyl-lipoteichoic acid synthesis (n=24), linked, N-acetylglucosamine substituted (TECA5S160), EC 2.7.8.-
   24 UDP-N-acetyl-alpha-D-glucosamine(2-) + Palmitoyllipoteichoic acid (n=24), linked, unsubstituted <=> 24 H+ + 24 UDP + Palmitoyllipoteichoic acid (n=24), linked, N-acetyl-D-glucosamine  (cytosol)
   Genes: 0000000.0.peg.1230 or 0000000.0.peg.1384 or 0000000.0.peg.2278 or 0000000.0.peg.329 or 0000000.0.peg.771

16. stearoyl-lipoteichoic acid synthesis (n=24), linked, N-acetylglucosamine substituted (TECA5S180), EC 2.7.8.-
   24 UDP-N-acetyl-alpha-D-glucosamine(2-) + Stearoyllipoteichoic acid (n=24), linked, unsubstituted <=> 24 H+ + 24 UDP + Stearoyllipoteichoic acid (n=24), linked, N-acetyl-D-glucosamine  (cytosol)
   Genes: 0000000.0.peg.1230 or 0000000.0.peg.1384 or 0000000.0.peg.2278 or 0000000.0.peg.329 or 0000000.0.peg.771

17. anteisopentadecanoyl-lipoteichoic acid synthesis (n=24), linked, N-acetylglucosamine substituted (TECA5SAI15), EC 2.7.8.-
   24 UDP-N-acetyl-alpha-D-glucosamine(2-) + Anteisopentadecanoyllipoteichoic acid (n=24), linked, unsubstituted <=> 24 H+ + 24 UDP + Anteisopentadecanoyllipoteichoic acid (n=24), linked, N-acetyl-D-glucosamine  (cytosol)
   Genes: 0000000.0.peg.1230 or 0000000.0.peg.1384 or 0000000.0.peg.2278 or 0000000.0.peg.329 or 0000000.0.peg.771

18. anteisoheptadecanoyl-lipoteichoic acid synthesis (n=24), linked, N-acetylglucosamine substituted (TECA5SAI17), EC 2.7.8.-
   24 UDP-N-acetyl-alpha-D-glucosamine(2-) + Anteisoheptadecanoyllipoteichoic acid (n=24), linked, unsubstituted <=> 24 H+ + 24 UDP + Anteisoheptadecanoyllipoteichoic acid (n=24), linked, N-acetyl-D-glucosamine  (cytosol)
   Genes: 0000000.0.peg.1230 or 0000000.0.peg.1384 or 0000000.0.peg.2278 or 0000000.0.peg.329 or 0000000.0.peg.771

19. isotetradecanoyl-lipoteichoic acid synthesis (n=24), linked, N-acetylglucosamine substituted (TECA5SI14), EC 2.7.8.-
   24 UDP-N-acetyl-alpha-D-glucosamine(2-) + Isotetradecanoyllipoteichoic acid (n=24), linked, unsubstituted <=> 24 H+ + 24 UDP + Isotetradecanoyllipoteichoic acid (n=24), linked, N-acetyl-D-glucosamine  (cytosol)
   Genes: 0000000.0.peg.1230 or 0000000.0.peg.1384 or 0000000.0.peg.2278 or 0000000.0.peg.329 or 0000000.0.peg.771

20. isopentadecanoyl-lipoteichoic acid synthesis (n=24), linked, N-acetylglucosamine substituted (TECA5SI15), EC 2.7.8.-
   24 UDP-N-acetyl-alpha-D-glucosamine(2-) + Isopentadecanoyllipoteichoic acid (n=24), linked, unsubstituted <=> 24 H+ + 24 UDP + Isopentadecanoyllipoteichoic acid (n=24), linked, N-acetyl-D-glucosamine  (cytosol)
   Genes: 0000000.0.peg.1230 or 0000000.0.peg.1384 or 0000000.0.peg.2278 or 0000000.0.peg.329 or 0000000.0.peg.771

21. isohexadecanoyl-lipoteichoic acid synthesis (n=24), linked, N-acetylglucosamine substituted (TECA5SI16), EC 2.7.8.-
   24 UDP-N-acetyl-alpha-D-glucosamine(2-) + Isohexadecanoyllipoteichoic acid (n=24), linked, unsubstituted <=> 24 H+ + 24 UDP + Isohexadecanoyllipoteichoic acid (n=24), linked, N-acetyl-D-glucosamine  (cytosol)
   Genes: 0000000.0.peg.1230 or 0000000.0.peg.1384 or 0000000.0.peg.2278 or 0000000.0.peg.329 or 0000000.0.peg.771

22. isoheptadecanoyl-lipoteichoic acid synthesis (n=24), linked, N-acetylglucosamine substituted (TECA5SI17), EC 2.7.8.-
   24 UDP-N-acetyl-alpha-D-glucosamine(2-) + Isoheptadecanoyllipoteichoic acid (n=24), linked, unsubstituted <=> 24 H+ + 24 UDP + Isoheptadecanoyllipoteichoic acid (n=24), linked, N-acetyl-D-glucosamine  (cytosol)
   Genes: 0000000.0.peg.1230 or 0000000.0.peg.1384 or 0000000.0.peg.2278 or 0000000.0.peg.329 or 0000000.0.peg.771

23. teichuronic acid n=45 unlinked GalNAc-GlcA repeated (TEICH45)
   45 UDP-N-acetyl-D-galactosamine(2-) + 45 UDP-D-glucuronate <=> 45 H+ + 45 UMP + 45 UDP + teichuronic acid (GlcA + GalNac, 45 repeating unit)  (cytosol)
   Genes: (0000000.0.peg.2367 and 0000000.0.peg.2477) or (0000000.0.peg.2477 and 0000000.0.peg.2932)

24. UDP-N-acetylenolpyruvoylglucosamine reductase (UAPGR), EC 1.1.1.158
   H+ + NADPH + UDP-N-acetyl-3-O-(1-carboxyvinyl)-D-glucosamine => NADP+ + UDP-N-acetylmuramate  (cytosol)
   Genes: 0000000.0.peg.2612

25. UDP-N-acetylmuramoyl-L-alanine synthetase (UAMAS), EC 6.3.2.8
   ATP + L-alanine + UDP-N-acetylmuramate => H+ + phosphate + ADP + UDP-N-acetylmuramoyl-L-alanine  (cytosol)
   Genes: 0000000.0.peg.3292

26. UDP-N-acetylmuramoyl-L-alanyl-D-glutamate synthetase (UAMAGS), EC 6.3.2.9
   ATP + D-Glutamate + UDP-N-acetylmuramoyl-L-alanine => H+ + phosphate + ADP + UDP-N-acetylmuramoyl-L-alanyl-D-glutamate  (cytosol)
   Genes: 0000000.0.peg.3295

27. UDP-N-acetylmuramoyl-L-alanyl-D-glutamyl-meso-2,6-diaminopimelate synthetase (UAAGDS), EC 6.3.2.13
   ATP + meso-2,6-Diaminoheptanedioate + UDP-N-acetylmuramoyl-L-alanyl-D-glutamate => H+ + phosphate + ADP + UDP-N-acetylmuramoyl-L-alanyl-D-gamma-glutamyl-meso-2,6-diaminopimelate  (cytosol)
   Genes: 0000000.0.peg.3297

28. UDP-N-acetylmuramoyl-L-alanyl-D-glutamyl-meso-2,6-diaminopimeloyl-D-alanyl-D-alanine synthetase (UGMDDS), EC 6.3.2.15
   ATP + D-Alanyl-D-alanine + UDP-N-acetylmuramoyl-L-alanyl-D-gamma-glutamyl-meso-2,6-diaminopimelate => H+ + phosphate + ADP + UDP-N-acetylmuramoyl-L-alanyl-D-glutamyl-meso-2,6-diaminopimeloyl-D-alanyl-D-alanine  (cytosol)
   Genes: 0000000.0.peg.240 or 0000000.0.peg.260

29. phospho-N-acetylmuramoyl-pentapeptide-transferase (meso-2,6-diaminopimelate) (PAPPT3), EC 2.7.8.13
   Undecaprenyl phosphate + UDP-N-acetylmuramoyl-L-alanyl-D-glutamyl-meso-2,6-diaminopimeloyl-D-alanyl-D-alanine => UMP + Undecaprenyl-diphospho-N-acetylmuramoyl-L-alanyl-D-glutamyl-meso-2,6-diaminopimeloyl-D-alanyl-D-alanine  (cytosol)
   Genes: 0000000.0.peg.3296

30. UDP-N-acetylglucosamine-N-acetylmuramyl-(pentapeptide)pyrophosphoryl-undecaprenol N-acetylglucosamine transferase (UAGPT3), EC 2.4.1.227
   UDP-N-acetyl-alpha-D-glucosamine(2-) + Undecaprenyl-diphospho-N-acetylmuramoyl-L-alanyl-D-glutamyl-meso-2,6-diaminopimeloyl-D-alanyl-D-alanine => H+ + UDP + Undecaprenyl-diphospho-N-acetylmuramoyl-(N-acetylglucosamine)-L-ala-D-glu-meso-2,6-diaminopimeloyl-D-ala-D-ala  (cytosol)
   Genes: 0000000.0.peg.3293

31. glutamine synthetase (uaagmda) (GLNSP3), EC 6.3.1.2
   ATP + Ammonium + Undecaprenyl-diphospho-N-acetylmuramoyl-(N-acetylglucosamine)-L-ala-D-glu-meso-2,6-diaminopimeloyl-D-ala-D-ala => H+ + phosphate + ADP + Undecaprenyl-diphospho-N-acetylmuramoyl-(N-acetylglucosamine)-L-alanyl-D-glutaminyl-meso-2,6-diaminopimeloyl-D-alanyl-D-alanine  (cytosol)
   Genes: 0000000.0.peg.4040

32. Peptidoglycan subunit synthesis (PEPGLY)
   H+ + Undecaprenyl-diphospho-N-acetylmuramoyl-(N-acetylglucosamine)-L-ala-D-glu-meso-2,6-diaminopimeloyl-D-ala-D-ala + Peptidoglycan polymer (n-1 subunits) => CO2 + Undecaprenyl diphosphate + Peptidoglycan polymer (n subunits)  (cytosol)
   Genes: 0000000.0.peg.2898

33. undecaprenyl-diphosphatase (UDCPDP), EC 3.6.1.27
   H2O + Undecaprenyl diphosphate => H+ + phosphate + Undecaprenyl phosphate  (cytosol)
   Genes: 0000000.0.peg.4523

34. UDP-N-acetylglucosamine:undecaprenylphosphate N-acetylglucosamine -1-phosphate transferase (ACGAMT), EC 2.7.8.33
   UDP-N-acetyl-alpha-D-glucosamine(2-) + Undecaprenyl phosphate => UMP + Undecaprenyl diphospho N-acetyl-glucosamine  (cytosol)
   Genes: 0000000.0.peg.1230 or 0000000.0.peg.1384 or 0000000.0.peg.2278 or 0000000.0.peg.329 or 0000000.0.peg.771

35. phospho-N-acetylmuramoyl-pentapeptide-transferase (gamma-glutamate) (PAPPT2), EC 2.7.8.13
   Undecaprenyl phosphate + UDP-N-acetylmuramoyl-L-alanyl-gamma-D-glutamyl-L-lysyl-D-alanyl-D-alanine => UMP + Undecaprenyl-diphospho-N-acetylmuramoyl-L-alanyl-gamma-D-glutamyl-L-lysyl-D-alanyl-D-alanine  (cytosol)
   Genes: 0000000.0.peg.3296

36. UDP-N-acetylglucosamine-N-acetylmuramyl-(pentapeptide)pyrophosphoryl-undecaprenol N-acetylglucosamine transferase (UAGPT2), EC 2.4.1.227
   UDP-N-acetyl-alpha-D-glucosamine(2-) + Undecaprenyl-diphospho-N-acetylmuramoyl-L-alanyl-gamma-D-glutamyl-L-lysyl-D-alanyl-D-alanine => H+ + UDP + Undecaprenyl-diphospho-N-acetylmuramoyl-(N-acetylglucosamine)-L-alanyl-gamma-D-glutamyl-L-lysyl-D-alanyl-D-alanine  (cytosol)
   Genes: 0000000.0.peg.3293

37. glutamine synthetase (uaaGgla) (GLNSP2), EC 6.3.1.2
   ATP + Ammonium + Undecaprenyl-diphospho-N-acetylmuramoyl-(N-acetylglucosamine)-L-alanyl-gamma-D-glutamyl-L-lysyl-D-alanyl-D-alanine => H+ + phosphate + ADP + Undecaprenyl-diphospho-N-acetylmuramoyl-(N-acetylglucosamine)-L-alanyl-D-isoglutaminyl-L-lysyl-D-alanyl-D-alanine  (cytosol)
   Genes: 0000000.0.peg.4040

38. Undecaprenyl diphosphate synthase (UDCPDPS), EC 2.5.1.31
   8 Isopentenyl diphosphate + Farnesyl diphosphate => 8 Diphosphate + Undecaprenyl diphosphate  (cytosol)

39. URFGTT, EC 2.1.1.-
   S-Adenosyl-L-methionine + 2-Octaprenyl-6-methoxy-1,4-benzoquinone => H+ + S-Adenosyl-L-homocysteine + 2-Octaprenyl-3-methyl-6-methoxy-1,4-benzoquinone  (cytosol)
   Genes: 0000000.0.peg.1932 or 0000000.0.peg.4310